One subsystem of EMBL GEMs Edwardsiella anguillarum ET080813, a genome-scale metabolic model of Edwardsiella anguillarum ET080813: 16 reactions and 21 genes.
The model file names no subsystems; reactions are grouped by the subsystem or pathway that their identifiers have in BiGG, VMH, KEGG or MetaCyc, so a group may be only a fragment of its pathway.

- (R)-2,3-Dihydroxy-3-methylbutanoate → 3-Methyl-2-oxobutanoate + H2O in the cytosol. Dihydroxy-acid dehydratase (2,3-dihydroxy-3-methylbutanoate) (EC 4.2.1.9), encoded by ilvD or ETEE_RS09340.
- 3-Methyl-2-oxobutanoate + Acetyl-CoA + H2O → 3-Carboxy-3-hydroxy-4-methylpentanoate + CoA + H+ in the cytosol. 2-isopropylmalate synthase (EC 2.3.3.13), encoded by leuA.
- 2-Isopropylmaleate + H2O ⇌ 3-Carboxy-3-hydroxy-4-methylpentanoate in the cytosol. 2-isopropylmalate hydratase (EC 4.2.1.33), encoded by ETEE_RS18135 or (leuD and leuC) or (ETEE_RS18135 and ETEE_RS18130).
- 2-Oxoglutarate + L-Valine ⇌ 3-Methyl-2-oxobutanoate + L-Glutamate in the cytosol. Valine transaminase (EC 2.6.1.6), encoded by ETEE_RS08280.
- 3-Methyl-2-oxobutanoate + L-Alanine → Pyruvate + L-Valine in the cytosol. Valine-pyruvate aminotransferase (EC 2.6.1.66), encoded by ETEE_RS19710 or ETEE_RS08005.
- 2-Oxobutanoate + H+ + Pyruvate → (S)-2-Aceto-2-hydroxybutanoate + CO2 in the cytosol. 2-aceto-2-hydroxybutanoate synthase (EC 2.2.1.6), encoded by ilvI and WP_095666555.1.
- (S)-2-Aceto-2-hydroxybutanoate + H+ + NADPH ⇌ (R)-2,3-Dihydroxy-3-methylpentanoate + NADP+ in the cytosol. Ketol-acid reductoisomerase (2-Acetolactate) (EC 1.1.1.86), encoded by ilvC.
- (R)-2,3-Dihydroxy-3-methylpentanoate → (S)-3-Methyl-2-oxopentanoate + H2O in the cytosol. Dihydroxy-acid dehydratase (2,3-dihydroxy-3-methylpentanoate) (EC 4.2.1.9), encoded by ilvD or ETEE_RS09340.
- 2-Oxoglutarate + L-Isoleucine ⇌ (S)-3-Methyl-2-oxopentanoate + L-Glutamate in the cytosol. Isoleucine transaminase (EC 2.6.1.42), encoded by ETEE_RS08280.
- 4-Methyl-2-oxopentanoate + L-Glutamate → 2-Oxoglutarate + L-Leucine in the cytosol. Leucine transaminase (irreversible) (EC 2.6.1.67), encoded by ETEE_RS08280 or ETEE_RS06165.
- H+ + 2 Pyruvate → (S)-2-Acetolactate + CO2 in the cytosol. Acetolactate synthase (EC 2.2.1.6), encoded by (ilvI and WP_095666555.1) or (ilvG and ilvM).
- (R)-2,3-Dihydroxy-3-methylbutanoate + NADP+ ⇌ (S)-2-Acetolactate + H+ + NADPH in the cytosol. Ketol-acid reductoisomerase (2,3-dihydroxy-3-methylbutanoate) (EC 1.1.1.86), encoded by ilvC.
- 3-Carboxy-2-hydroxy-4-methylpentanoate + NAD+ → 3-Carboxy-4-methyl-2-oxopentanoate + H+ + NADH in the cytosol. 3-isopropylmalate dehydrogenase (EC 1.1.1.85), encoded by leuB.
- 3-Carboxy-4-methyl-2-oxopentanoate + H+ → 4-Methyl-2-oxopentanoate + CO2 in the cytosol. 2-Oxo-4-methyl-3-carboxypentanoate decarboxylation (EC 1.1.1.85), encoded by leuB (can also be spontaneous).
- 3-Carboxy-2-hydroxy-4-methylpentanoate ⇌ 2-Isopropylmaleate + H2O in the cytosol. 3-isopropylmalate dehydratase (EC 4.2.1.33), encoded by ETEE_RS18135 or (leuD and leuC) or (ETEE_RS18135 and ETEE_RS18130).
- L-Threonine → 2-Oxobutanoate + Ammonium in the cytosol. L-threonine deaminase (EC 4.3.1.19), encoded by ETEE_RS01075 or ETEE_RS17480 or ilvA or tdcB.

Subsystem: Valine, leucine, and isoleucine metabolism